One subsystem of Lactobacillus_rhamnosus_GG_SEED_model (chan-csu/modelEcnLggExoMetabolomes), a genome-scale metabolic model of Lacticaseibacillus rhamnosus GG: 34 reactions and 25 genes.
The model file names no subsystems; reactions are grouped by the subsystem or pathway that their identifiers have in BiGG, VMH, KEGG or MetaCyc, so a group may be only a fragment of its pathway.

- ATP + NAD → NADP + ADP + H+ in the unknownCompartment1. ATP:NAD+ 2-phosphotransferase (EC 2.7.1.23), encoded by COBRAProtein8.
- ATP + Dephospho-CoA → CoA + ADP + H+ in the unknownCompartment1. ATP:dephospho-CoA 3-phosphotransferase (EC 2.7.1.24), encoded by COBRAProtein11.
- ATP + Pyridoxal → Pyridoxal phosphate + ADP + H+ in the unknownCompartment1. ATP:pyridoxal 5-phosphotransferase (EC 2.7.1.35), encoded by COBRAProtein16.
- Fe2+ + Protoporphyrin ⇌ 2 H+ + Heme in the unknownCompartment1. Protoporphyrin ferro-lyase (EC 4.99.1.1), encoded by COBRAProtein51.
- ATP + GTP ⇌ H+ + AMP + Guanosine 5'-triphosphate,3'-diphosphate in the unknownCompartment1. ATP:GTP 3-pyrophosphotransferase (EC 2.7.6.5), encoded by COBRAProtein65 or COBRAProtein64.
- L-Aspartate + H+ → CO2 + beta-Alanine in the unknownCompartment1. L-Aspartate 1-carboxy-lyase (EC 4.1.1.11, 4.1.1.15), encoded by unknown gene.
- ATP + L-Glutamate + L-Cysteine → ADP + Phosphate + H+ + gamma-Glutamylcysteine in the unknownCompartment1. L-Glutamate:L-cysteine gamma-ligase (ADP-forming) (EC 6.3.2.2), encoded by COBRAProtein112.
- ATP + Glycine + gamma-Glutamylcysteine → ADP + Phosphate + H+ + GSH in the unknownCompartment1. glutathione synthase (EC 6.3.2.3), encoded by COBRAProtein526.
- Isopentenyldiphosphate + DMAPP → PPi + H+ + Geranyldiphosphate in the unknownCompartment1. Dimethylallyl-diphosphate:isopentenyl-diphosphate (EC 2.5.1.1, 2.5.1.10, 2.5.1.29), encoded by COBRAProtein194.
- Isopentenyldiphosphate + Geranyldiphosphate → PPi + H+ + Farnesyldiphosphate in the unknownCompartment1. Geranyl-diphosphate:isopentenyl-diphosphate geranyltrans-transferase (EC 2.5.1.1, 2.5.1.10, 2.5.1.29), encoded by COBRAProtein194.
- H2O + NAD + D-Erythrose4-phosphate ⇌ 2 H+ + NADH + 4-Phosphoerythronate in the unknownCompartment1. D-erythrose 4-phosphate:NAD+ oxidoreductase (EC 1.2.1.72), encoded by COBRAProtein143.
- ATP + Pyridoxol → ADP + H+ + Pyridoxine phosphate in the unknownCompartment1. ATP:pyridoxal 5-phosphotransferase (EC 2.7.1.35), encoded by COBRAProtein16.
- ATP + L-Glutamate + Dihydropteroate → ADP + Phosphate + H+ + Dihydrofolate in the unknownCompartment1. 7,8-dihydropteroate:L-glutamate ligase (ADP-forming) (EC 6.3.2.12, 6.3.2.17), encoded by COBRAProtein117.
- ATP + PM → ADP + H+ + Pyridoxamine phosphate in the unknownCompartment1. ATP:pyridoxal 5-phosphotransferase (EC 2.7.1.35), encoded by COBRAProtein16.
- ATP + Toxopyrimidine → ADP + H+ + 4-Amino-5-phosphomethyl-2-methylpyrimidine in the unknownCompartment1. ATP:4-amino-5-hydroxymethyl-2-methylpyrimidine 5-phosphotransferase (EC 2.7.1.49), encoded by COBRAProtein264 or COBRAProtein263.
- ATP + H+ + 4-Amino-5-phosphomethyl-2-methylpyrimidine ⇌ ADP + 4-Amino-2-methyl-5-diphosphomethylpyrimidine in the unknownCompartment1. ATP:4-amino-2-methyl-5-phosphomethylpyrimidine phosphotransferase (EC 2.7.4.7), encoded by COBRAProtein264 or COBRAProtein263.
- Glycerone-phosphate + Iminoaspartate → 2 H2O + Phosphate + H+ + Quinolinate in the unknownCompartment1. quinolinate synthase (EC 2.5.1.72), encoded by unknown gene.
- H+ + PRPP + Quinolinate → PPi + CO2 + Nicotinate ribonucleotide in the unknownCompartment1. Nicotinate-nucleotide:pyrophosphate phosphoribosyltransferase (EC 2.4.2.19), encoded by unknown gene.
- ATP + 4-Methyl-5--2-hydroxyethyl-thiazole → ADP + H+ + 4-Methyl-5--2-phosphoethyl-thiazole in the unknownCompartment1. ATP:4-methyl-5-(2-hydroxyethyl)-thiazole 2-phosphotransferase (EC 2.7.1.50), encoded by COBRAProtein281.
- H2O + 4-(Phosphonooxy)-threonine → Phosphate + 4-Hydroxy-L-threonine in the unknownCompartment1. O-Phospho-4-hydroxy-L-threonine phospho-lyase (adding water) (EC 4.2.3, 4.2.3.1), encoded by COBRAProtein181.
- ATP + 4--cytidine5-diphospho-2-C-methyl-D-erythritol → ADP + H+ + 2-phospho-4--cytidine5-diphospho-2-C-methyl-D-erythritol in the unknownCompartment1. ATP: 4-(Cytidine 5-diphospho)-2-C-methyl-D-erythritol (EC 2.7.1.148), encoded by COBRAProtein297.
- 2 S-Adenosyl-L-methionine + CoproporphyrinogenIII ⇌ 2 L-Methionine + 2 CO2 + ProtoporphyrinogenIX + 2 5'-Deoxyadenosine in the unknownCompartment1. coproporphyrinogen III S adenosyl L methionine oxidoreductasedecarboxylating (EC 1.3.98.3, 1.3.99.22), encoded by COBRAProtein300.
- ATP + H+ + Cobinamide ⇌ Triphosphate + Adenosyl cobinamide in the unknownCompartment1. ATP:cobinamide Cobeta-adenosyltransferase (EC 2.5.1.17), encoded by COBRAProtein292.
- ATP + Cbl ⇌ Triphosphate + Calomide in the unknownCompartment1. cob(I)alamin adenosyltransferase (EC 2.5.1.17), encoded by COBRAProtein292.
- ATP + L-Glutamate + H+ + tRNA-Glu → PPi + AMP + L-Glutamyl-tRNA-Glu in the unknownCompartment1. L-Glutamate:tRNA(Glu) ligase (AMP-forming) (EC 6.1.1.17, 6.1.1.24), encoded by COBRAProtein437.
- ATP + L-Tyrosine + L-Cysteine + 1-deoxy-D-xylulose5-phosphate → H2O + L-Alanine + PPi + 2 H+ + CO2 + AMP + 4-Methyl-5--2-phosphoethyl-thiazole + 4-Hydroxy-benzylalcohol in the unknownCompartment1. thiazole phosphate synthesis, encoded by COBRAProtein451 and COBRAProtein452 and COBRAProtein453.
- S-Adenosyl-L-methionine + 2-Demethylmenaquinone 8 → H+ + S-Adenosyl-homocysteine + Menaquinone 8 in the unknownCompartment1. S-adenosylmethione:2-demethylmenaquinone methyltransferase, encoded by COBRAProtein290.
- ATP + PAN → ADP + H+ + 4-phosphopantothenate in the unknownCompartment1. ATP:pantothenate 4-phosphotransferase (EC 2.7.1.33), encoded by COBRAProtein487.
- CTP + L-Cysteine + 4-phosphopantothenate → PPi + 2 H+ + CMP + (R)-4'-Phosphopantothenoyl-L-cysteine in the unknownCompartment1. phosphopantothenate-cysteine ligase (EC 6.3.2.5), encoded by COBRAProtein258.
- H+ + (R)-4'-Phosphopantothenoyl-L-cysteine → CO2 + Phosphopantetheine in the unknownCompartment1. N-[(R)-4-Phosphopantothenoyl]-L-cysteine carboxy-lyase (EC 4.1.1.36), encoded by COBRAProtein258.
- H+ + NADPH + 2-Dehydropantoate → NADP + Pantoate in the unknownCompartment1. (R)-Pantoate:NADP+ 2-oxidoreductase (EC 1.1.1.169), encoded by unknown gene.
- H2O + GTP → 2 H+ + Formate + 7,8-dihydroneopterin 3'-triphosphate in the unknownCompartment1. GTP cyclohydrolase I (EC 3.5.4.16), encoded by COBRAProtein526. KEGG R00424.
- H2O + 7,8-dihydroneopterin 3'-triphosphate → PPi + H+ + Dihydroneopterin monophosphate in the unknownCompartment1. Dihydroneopterin triphosphate pyrophosphatase (EC 3.6.1.67), encoded by COBRAProtein526. KEGG R04638.
- H2O + Dihydroneopterin monophosphate → Phosphate + Dihydroneopterin in the unknownCompartment1. Dihydroneopterin monophosphate dephosphorylase (EC 3.6.1.-), encoded by COBRAProtein526. KEGG R04621.

Subsystem: Cofactor and Prosthetic Group Biosynthesis